Steroid metabolism in Bacillus cereus VDM053
Subsystem of AGORA2 Bacillus cereus VDM053, a genome-scale metabolic model of Bacillus cereus VDM053, version 2.01. It holds 4 reactions and 5 genes.

1. Acetyl-CoA:cortisol O-acetyltransferase
   Acetyl-CoA + cortisol <=> Coenzyme A + Hydrocortisone acetate  (cytosol)
   Genes: WP_000476504.1

2. 3alpha,7alpha,24-trihydroxy-5beta-cholestanoyl-CoA oxidoreductase (NAD)
   25(S)-trihydroxycoprostanoyl-CoA + Nicotinamide adenine dinucleotide <=> 3a,7a-Dihydroxy-5b-24-oxocholestanoyl-CoA + proton + Nicotinamide adenine dinucleotide - reduced  (cytosol)
   Genes: IKQ_RS16275 or IKQ_RS28140

3. cholesterol ester acylhydrolase
   Water + cholesterol ester <=> R total 2 position + cholesterol + proton  (cytosol)
   Genes: IKQ_RS14785

4. ergosterol:NADP+ D24(241)-oxidoreductase
   Ergosterol + Nicotinamide adenine dinucleotide phosphate <=> Ergosta-5,7,22,24,(28)-tetraen-3beta-ol + proton + Nicotinamide adenine dinucleotide phosphate - reduced  (cytosol)
   Genes: WP_000008027.1

Genes: WP_000476504.1, IKQ_RS16275, IKQ_RS28140, IKQ_RS14785, WP_000008027.1